Glycerophospholipid metabolism in Salmonella enterica subsp enterica serovar Gallinarum str 9184 (part 2 of 2)
Subsystem of AGORA2 Salmonella enterica subsp enterica serovar Gallinarum str 9184, a genome-scale metabolic model of Salmonella enterica subsp enterica serovar Gallinarum str 9184, version 2.01. It holds 203 reactions and 67 genes.

reaction | equation | compartment | EC | gene rule | PMID
PSDAI17: anteisoheptadecanoyl-phosphatidylserine decarboxylase | H+ + Phosphatidylserine (14-methyl-hexadecanoyl, anteiso-C17) -> CO2 + Phosphatidylethanolamine (14-methyl-hexadecanoyl, anteiso-C17) | cytosol | 4.1.1.65 | SEEG9184_RS22190 | -
G3PATI14: isotetradecanoyl-glycerol-3-phosphate O-acyltransferase | Glycerol 3-phosphate + H+ + fa1coa,Iso-C14:0 CoA Isotetradecanoyl-CoA -> 1-isotetradecanoyl-sn-glycerol 3-phosphate (12-methyl-tridecanoyl, iso-C14) + CoA | cytosol | 2.3.1.15 | (SEEG9184_RS22760 or WP_001272784.1) or (SEEG9184_RS04760 and SEEG9184_RS10950) | -
ACOAAGPATI14: isotetradecanoyl-1-acylglycerol-3-phosphate O-acyltransferase | 1-isotetradecanoyl-sn-glycerol 3-phosphate (12-methyl-tridecanoyl, iso-C14) + fa1coa,Iso-C14:0 CoA Isotetradecanoyl-CoA -> CoA + H+ + 1,2-diisotetradecanoyl-sn-glycerol 3-phosphate (12-methyl-tridecanoyl, iso-C14) | cytosol | 2.3.1.51 | SEEG9184_RS04940 or WP_000965730.1 | -
DASYNI14: isotetradecanoyl-phosphatidate cytidylyltransferase | CTP + H+ + 1,2-diisotetradecanoyl-sn-glycerol 3-phosphate (12-methyl-tridecanoyl, iso-C14) -> CDP-1,2-diisotetradecanoylglycerol (12-methyl-tridecanoyl, iso-C14) + Diphosphate | cytosol | 2.7.7.41 | SEEG9184_RS19755 or WP_000922422.1 | -
PGSAI14: isotetradecanoyl-CDPdiacylglycerolsn-glycerol-3-phosphate 3-phosphatidyltransferase | CDP-1,2-diisotetradecanoylglycerol (12-methyl-tridecanoyl, iso-C14) + Glycerol 3-phosphate -> CMP + H+ + Phosphatidylglycerophosphate (12-methyltridecanoyl, iso-C14) | cytosol | 2.7.8.5 | SEEG9184_RS15230 or WP_001160192.1 | -
PGPPI14: isotetradecanoyl-Phosphatidylglycerophosphate phosphohydrolase | H2O + Phosphatidylglycerophosphate (12-methyltridecanoyl, iso-C14) -> Phosphatidylglycerol (12-methyltridecanoyl, iso-C14) + phosphate | cytosol | 3.1.3.27 | (WP_000154063.1 or SEEG9184_RS18680) or (SEEG9184_RS13690 or WP_000948652.1) | -
PSSAI14: isotetradecanoyl-CDPdiacylglycerol-serine O-phosphatidyltransferase | CDP-1,2-diisotetradecanoylglycerol (12-methyl-tridecanoyl, iso-C14) + L-serine -> CMP + H+ + Phosphatidylserine (12-methyl-tridecanoyl, iso-C14) | cytosol | 2.7.8.8 | SEEG9184_RS07310 | -
PSDI14: isotetradecanoyl-phosphatidylserine decarboxylase | H+ + Phosphatidylserine (12-methyl-tridecanoyl, iso-C14) -> CO2 + Phosphatidylethanolamine (12-methyl-tridecanoyl, iso-C14) | cytosol | 4.1.1.65 | SEEG9184_RS22190 | -
G3PATI15: isopentadecanoyl-glycerol-3-phosphate O-acyltransferase | Glycerol 3-phosphate + H+ + fa3coa,Iso-C15:0 CoA Isopentadecanoyl-CoA -> 1-isopentadecanoyl-sn-glycerol 3-phosphate (13-methyl-tetradecanoyl, iso-C15) + CoA | cytosol | 2.3.1.15 | (SEEG9184_RS22760 or WP_001272784.1) or (SEEG9184_RS04760 and SEEG9184_RS10950) | -
ACOAAGPATI15: isopentadecanoyl-1-acylglycerol-3-phosphate O-acyltransferase | 1-isopentadecanoyl-sn-glycerol 3-phosphate (13-methyl-tetradecanoyl, iso-C15) + fa3coa,Iso-C15:0 CoA Isopentadecanoyl-CoA -> CoA + H+ + 1,2-diisopentadecanoyl-sn-glycerol 3-phosphate (13-methyl-tetradecanoyl, iso-C15) | cytosol | 2.3.1.51 | WP_000965730.1 or SEEG9184_RS04940 | -
DASYNI15: isopentadecanoyl-phosphatidate cytidylyltransferase | CTP + H+ + 1,2-diisopentadecanoyl-sn-glycerol 3-phosphate (13-methyl-tetradecanoyl, iso-C15) -> CDP-1,2-diisopentadecanoylglycerol (13-methyl-tetradecanoyl, iso-C15) + Diphosphate | cytosol | 2.7.7.41 | SEEG9184_RS19755 or WP_000922422.1 | -
PGSAI15: isopentadecanoyl-CDPdiacylglycerolsn-glycerol-3-phosphate 3-phosphatidyltransferase | CDP-1,2-diisopentadecanoylglycerol (13-methyl-tetradecanoyl, iso-C15) + Glycerol 3-phosphate -> CMP + H+ + Phosphatidylglycerophosphate (13-methyltetradecanoyl, iso-C15) | cytosol | 2.7.8.5 | SEEG9184_RS15230 or WP_001160192.1 | -
PGPPI15: isopentadecanoyl-Phosphatidylglycerophosphate phosphohydrolase | H2O + Phosphatidylglycerophosphate (13-methyltetradecanoyl, iso-C15) -> Phosphatidylglycerol (13-methyltetradecanoyl, iso-C15) + phosphate | cytosol | 3.1.3.27 | (SEEG9184_RS18680 or WP_000154063.1) or (WP_000948652.1 or SEEG9184_RS13690) | -
PSSAI15: isopentadecanoyl-CDPdiacylglycerol-serine O-phosphatidyltransferase | CDP-1,2-diisopentadecanoylglycerol (13-methyl-tetradecanoyl, iso-C15) + L-serine -> CMP + H+ + Phosphatidylserine (13-methyl-tetradecanoyl, iso-C15) | cytosol | 2.7.8.8 | SEEG9184_RS07310 | -
PSDI15: isopentadecanoyl-phosphatidylserine decarboxylase | H+ + Phosphatidylserine (13-methyl-tetradecanoyl, iso-C15) -> CO2 + Phosphatidylethanolamine (13-methyl-tetradecanoyl, iso-C15) | cytosol | 4.1.1.65 | SEEG9184_RS22190 | -
G3PATI16: isohexadecanoyl-glycerol-3-phosphate O-acyltransferase | Glycerol 3-phosphate + H+ + fa6coa,Iso-C16:0 CoA Isohexadecanoyl-CoA -> 1-isohexadecanoyl-sn-glycerol 3-phosphate (14-methyl-pentadecanoyl, iso-C16) + CoA | cytosol | 2.3.1.15 | (WP_001272784.1 or SEEG9184_RS22760) or (SEEG9184_RS10950 and SEEG9184_RS04760) | -
ACOAAGPATI16: isohexadecanoyl-1-acylglycerol-3-phosphate O-acyltransferase | 1-isohexadecanoyl-sn-glycerol 3-phosphate (14-methyl-pentadecanoyl, iso-C16) + fa6coa,Iso-C16:0 CoA Isohexadecanoyl-CoA -> CoA + H+ + 1,2-diisohexadecanoyl-sn-glycerol 3-phosphate (14-methyl-pentadecanoyl, iso-C16) | cytosol | 2.3.1.51 | WP_000965730.1 or SEEG9184_RS04940 | -
DASYNI16: isohexadecanoyl-phosphatidate cytidylyltransferase | CTP + H+ + 1,2-diisohexadecanoyl-sn-glycerol 3-phosphate (14-methyl-pentadecanoyl, iso-C16) -> CDP-1,2-diisohexadecanoylglycerol (14-methyl-pentadecanoyl, iso-C16) + Diphosphate | cytosol | 2.7.7.41 | SEEG9184_RS19755 or WP_000922422.1 | -
PGSAI16: isohexadecanoyl-CDPdiacylglycerolsn-glycerol-3-phosphate 3-phosphatidyltransferase | CDP-1,2-diisohexadecanoylglycerol (14-methyl-pentadecanoyl, iso-C16) + Glycerol 3-phosphate -> CMP + H+ + Phosphatidylglycerophosphate (14-methylpentadecanoyl, iso-C16) | cytosol | 2.7.8.5 | WP_001160192.1 or SEEG9184_RS15230 | -
PGPPI16: isohexadecanoyl-Phosphatidylglycerophosphate phosphohydrolase | H2O + Phosphatidylglycerophosphate (14-methylpentadecanoyl, iso-C16) -> Phosphatidylglycerol (14-methylpentadecanoyl, iso-C16) + phosphate | cytosol | 3.1.3.27 | (WP_000154063.1 or SEEG9184_RS18680) or (WP_000948652.1 or SEEG9184_RS13690) | -
PSSAI16: isohexadecanoyl-CDPdiacylglycerol-serine O-phosphatidyltransferase | CDP-1,2-diisohexadecanoylglycerol (14-methyl-pentadecanoyl, iso-C16) + L-serine -> CMP + H+ + Phosphatidylserine (14-methyl-pentadecanoyl, iso-C16) | cytosol | 2.7.8.8 | SEEG9184_RS07310 | -
PSDI16: isohexadecanoyl-phosphatidylserine decarboxylase | H+ + Phosphatidylserine (14-methyl-pentadecanoyl, iso-C16) -> CO2 + Phosphatidylethanolamine (14-methyl-pentadecanoyl, iso-C16) | cytosol | 4.1.1.65 | SEEG9184_RS22190 | -
G3PATI17: isoheptadecanoyl-glycerol-3-phosphate O-acyltransferase | Glycerol 3-phosphate + fa11coa, Iso-C17:0 CoA Isoheptadecanoyl-CoA -> 1-isoheptadecanoyl-sn-glycerol 3-phosphate (15-methyl-hexadecanoyl, iso-C17) + CoA | cytosol | 2.3.1.15 | (SEEG9184_RS22760 or WP_001272784.1) or (SEEG9184_RS10950 and SEEG9184_RS04760) | -
ACOAAGPATI17: isoheptadecanoyl-1-acylglycerol-3-phosphate O-acyltransferase | 1-isoheptadecanoyl-sn-glycerol 3-phosphate (15-methyl-hexadecanoyl, iso-C17) + fa11coa, Iso-C17:0 CoA Isoheptadecanoyl-CoA -> CoA + 1,2-diisoheptadecanoyl-sn-glycerol 3-phosphate (15-methyl-hexadecanoyl, iso-C17) | cytosol | 2.3.1.51 | SEEG9184_RS04940 or WP_000965730.1 | -
DASYNI17: isoheptadecanoyl-phosphatidate cytidylyltransferase | CTP + H+ + 1,2-diisoheptadecanoyl-sn-glycerol 3-phosphate (15-methyl-hexadecanoyl, iso-C17) -> CDP-1,2-diisoheptadecanoylglycerol (15-methyl-hexadecanoyl, iso-C17) + Diphosphate | cytosol | 2.7.7.41 | SEEG9184_RS19755 or WP_000922422.1 | -
PGSAI17: isoheptadecanoyl-CDPdiacylglycerolsn-glycerol-3-phosphate 3-phosphatidyltransferase | CDP-1,2-diisoheptadecanoylglycerol (15-methyl-hexadecanoyl, iso-C17) + Glycerol 3-phosphate -> CMP + H+ + Phosphatidylglycerophosphate (15-methyl-hexadecanoyl, iso-C17) | cytosol | 2.7.8.5 | SEEG9184_RS15230 or WP_001160192.1 | -
PGPPI17: isoheptadecanoyl-Phosphatidylglycerophosphate phosphohydrolase | H2O + Phosphatidylglycerophosphate (15-methyl-hexadecanoyl, iso-C17) -> Phosphatidylglycerol (15-methyl-hexadecanoyl, iso-C17) + phosphate | cytosol | 3.1.3.27 | (WP_000154063.1 or SEEG9184_RS18680) or (WP_000948652.1 or SEEG9184_RS13690) | -
PSSAI17: isoheptadecanoyl-CDPdiacylglycerol-serine O-phosphatidyltransferase | CDP-1,2-diisoheptadecanoylglycerol (15-methyl-hexadecanoyl, iso-C17) + L-serine -> CMP + H+ + Phosphatidylserine (15-methyl-hexadecanoyl, iso-C17) | cytosol | 2.7.8.8 | SEEG9184_RS07310 | -
PSDI17: isoheptadecanoyl-phosphatidylserine decarboxylase | H+ + Phosphatidylserine (15-methyl-hexadecanoyl, iso-C17) -> CO2 + Phosphatidylethanolamine (15-methyl-hexadecanoyl, iso-C17) | cytosol | 4.1.1.65 | SEEG9184_RS22190 | -
G3PD1: Glycerol-3-Phosphate Dehydrogenase (NAD) | Glycerol 3-phosphate + NAD+ <-> Dihydroxyacetone phosphate + H+ + NADH | cytosol | 1.1.1.94 | SEEG9184_RS00700 or SEEG9184_RS00700 | -
ALKP: Alkaline Phosphatase | Dihydroxyacetone phosphate + H2O -> glycerone + phosphate | cytosol | 3.1.3.1 | WP_000217902.1 or WP_000985537.1 | -
GPOAT: Acyl-CoA:glycerone-phosphate O-acyltransferase | Acyl coenzyme A + Dihydroxyacetone phosphate <-> 1-acylglycerone 3-phosphate(2-) + CoA + H+ | cytosol | - | WP_001122757.1 or SEEG9184_RS22930 | -
G3PD2: glycerol-3-phosphate dehydrogenase (NADP) | Glycerol 3-phosphate + NADP+ -> Dihydroxyacetone phosphate + H+ + NADPH | cytosol | 1.1.1.94 | SEEG9184_RS00700 or SEEG9184_RS00700 | -
G3PD5: glycerol-3-phosphate dehydrogenase (ubiquinone-8) | Glycerol 3-phosphate + Ubiquinone-8 -> Dihydroxyacetone phosphate + Ubiquinol-8 | cytosol | 1.1.99.5 | WP_001675005.1 | -
G3PD6: glycerol-3-phosphate dehydrogenase (menaquinone-8) | Glycerol 3-phosphate + Menaquinone 8 -> Dihydroxyacetone phosphate + Menaquinol 8 | cytosol | 1.1.99.5 | SEEG9184_RS01615 or ((SEEG9184_RS09015 or WP_000667146.1) and SEEG9184_RS09020) | -
G3PD7: glycerol-3-phosphate dehydrogenase (demethylmenaquinone-8) | 2-Demethylmenaquinone 8 + Glycerol 3-phosphate -> 2-Demethylmenaquinol 8 + Dihydroxyacetone phosphate | cytosol | 1.1.99.5 | SEEG9184_RS01615 or (SEEG9184_RS09020 and (WP_000667146.1 or SEEG9184_RS09015)) | -
G3PD8i: glycerol 3 phosphate dehydrogenase FAD irreversible | FAD + Glycerol 3-phosphate -> Dihydroxyacetone phosphate + FADH2 | cytosol | - | (WP_000667146.1 or SEEG9184_RS09015) or SEEG9184_RS01615 or SEEG9184_RS09020 or WP_001675005.1 | -
PSSA140: Phosphatidylserine syntase (n-C14:0) | CDP-1,2-ditetradecanoylglycerol + L-serine -> CMP + H+ + phosphatidylserine (ditetradecanoyl, n-C14:0) | cytosol | 2.7.8.8 | SEEG9184_RS07310 | -
PSD140: Phosphatidylserine decarboxylase (n-C14:0) | H+ + phosphatidylserine (ditetradecanoyl, n-C14:0) -> CO2 + phosphatidylethanolamine (ditetradecanoyl, n-C14:0) | cytosol | 4.1.1.65 | SEEG9184_RS22190 | -
ALAAH: N-Acyl-L-amino-acid amidohydrolase | N-Acyl-L-amino acid + H2O <-> R total + H+ + L-2-Amino acid | cytosol | - | WP_001277825.1 | -
CHCOAL: 6-carboxyhexanoate-CoA ligase | ATP + CoA + Pimelate -> AMP + Pimeloyl-CoA + Diphosphate | cytosol | 6.2.1.14 | - | -
DAGK120: diacylglycerol kinase (n-C12:0) | 1,2-Diacyl-sn-glycerol (didodecanoyl, n-C12:0) + ATP -> ADP + H+ + 1,2-didodecanoyl-sn-glycerol 3-phosphate | cytosol | 2.7.1.107 | WP_000002900.1 or SEEG9184_RS22755 | -
DAGK140: diacylglycerol kinase (n-C14:0) | 1,2-Diacyl-sn-glycerol (ditetradecanoyl, n-C14:0) + ATP -> ADP + H+ + 1,2-ditetradecanoyl-sn-glycerol 3-phosphate | cytosol | 2.7.1.107 | WP_000002900.1 or SEEG9184_RS22755 | -
DAGK141: diacylglycerol kinase (n-C14:1) | 1,2-Diacyl-sn-glycerol (ditetradec-7-enoyl, n-C14:1) + ATP -> ADP + H+ + 1,2-ditetradec-7-enoyl-sn-glycerol 3-phosphate | cytosol | 2.7.1.107 | WP_000002900.1 or SEEG9184_RS22755 | -
DAGK160: diacylglycerol kinase (n-C16:0) | 1,2-Diacyl-sn-glycerol (dihexadecanoyl, n-C16:0) + ATP -> ADP + H+ + 1,2-dihexadecanoyl-sn-glycerol 3-phosphate | cytosol | 2.7.1.107 | WP_000002900.1 or SEEG9184_RS22755 | -
DAGK161: diacylglycerol kinase (n-C16:1) | 1,2-Diacyl-sn-glycerol (dihexadec-9-enoyl, n-C16:1) + ATP -> ADP + H+ + 1,2-dihexadec-9-enoyl-sn-glycerol 3-phosphate | cytosol | 2.7.1.107 | SEEG9184_RS22755 or WP_000002900.1 | -
DAGK180: diacylglycerol kinase (n-C18:0) | 1,2-Diacyl-sn-glycerol (dioctadecanoyl, n-C18:0) + ATP -> ADP + H+ + 1,2-dioctadecanoyl-sn-glycerol 3-phosphate | cytosol | 2.7.1.107 | WP_000002900.1 or SEEG9184_RS22755 | -
DAGK181: diacylglycerol kinase (n-C18:1) | 1,2-Diacyl-sn-glycerol (dioctadec-11-enoyl, n-C18:1) + ATP -> ADP + H+ + 1,2-dioctadec-11-enoyl-sn-glycerol 3-phosphate | cytosol | 2.7.1.107 | SEEG9184_RS22755 or WP_000002900.1 | -
EPCTX: Ethanolamine-Phosphate Cytidylyltransferase | (2-Aminoethyl)phosphonate + CTP + H+ -> CMP-2-aminoethylphosphonate + Diphosphate | cytosol | 2.7.7.14 | SEEG9184_RS17545 | -
GPDDA1: Glycerophosphodiester Phosphodiesterase (Glycerophosphocholine) | sn-Glycero-3-phosphocholine + H2O -> Choline + Glycerol 3-phosphate + H+ | cytosol | 3.1.4.2, 3.1.4.46 | (WP_000073555.1 or SEEG9184_RS01485 or WP_000858952.1) or SEEG9184_RS09030 | -
CHOLDH: Choline dehydrogenase (NADP) | Choline + NADP+ <-> betaine aldehyde + H+ + NADPH | cytosol | - | WP_000645181.1 or SEEG9184_RS12885 or WP_000152555.1 or SEEG9184_RS13895 or WP_000864922.1 or SEEG9184_RS21570 | -
HMR_0634: Phosphatidylcholine:Sterol O-Acyltransferase | cholesterol + Phosphatidylcholine -> lysophosphatidylcholine + cholesterol ester | cytosol | 2.3.1.43 | WP_000118943.1 or SEEG9184_RS16855 | -
LPCHOL23AM: Lysolecithin 2,3-acylmutase | 2-Acyl-Sn-Glycero-3-Phosphocholine <-> lysophosphatidylcholine | cytosol | - | SEEG9184_RS04330 or WP_000071169.1 | -
IAHDGK: anteisoheptadecanoyl-Diacylglycerol kinase | 1,2-Dianteisoheptadecanoyl-sn-glycerol + ATP -> ADP + H+ + 1,2-dianteisoheptadecanoyl-sn-glycerol 3-phosphate (14-methyl-hexadecanoyl, anteiso-C17) | cytosol | 2.7.1.107 | WP_000002900.1 or SEEG9184_RS22755 | -
IAPDGK: anteisopentadecanoyl-Diacylglycerol kinase | 1,2-Dianteisopentadecanoyl-sn-glycerol + ATP -> ADP + H+ + 1,2-dianteisopentadecanoyl-sn-glycerol 3-phosphate (12-methyl-tetradecanoyl, anteiso-C15) | cytosol | 2.7.1.107 | SEEG9184_RS22755 or WP_000002900.1 | -
IHDGK: isoheptadecanoyl-Diacylglycerol kinase | 1,2-Diisoheptadecanoyl-sn-glycerol + ATP -> ADP + H+ + 1,2-diisoheptadecanoyl-sn-glycerol 3-phosphate (15-methyl-hexadecanoyl, iso-C17) | cytosol | 2.7.1.107 | SEEG9184_RS22755 or WP_000002900.1 | -
IHXDGK: isohexadecanoyl-Diacylglycerol kinase | 1,2-Diisohexadecanoyl-sn-glycerol + ATP -> ADP + H+ + 1,2-diisohexadecanoyl-sn-glycerol 3-phosphate (14-methyl-pentadecanoyl, iso-C16) | cytosol | 2.7.1.107 | SEEG9184_RS22755 or WP_000002900.1 | -
IPDGK: isopentadecanoyl-Diacylglycerol kinase | 1,2-Diisopentadecanoyl-sn-glycerol + ATP -> ADP + H+ + 1,2-diisopentadecanoyl-sn-glycerol 3-phosphate (13-methyl-tetradecanoyl, iso-C15) | cytosol | 2.7.1.107 | WP_000002900.1 or SEEG9184_RS22755 | -
ITDGK: isotetradecanoyl-Diacylglycerol kinase | 1,2-Diisotetradecanoyl-sn-glycerol + ATP -> ADP + H+ + 1,2-diisotetradecanoyl-sn-glycerol 3-phosphate (12-methyl-tridecanoyl, iso-C14) | cytosol | 2.7.1.107 | WP_000002900.1 or SEEG9184_RS22755 | -
LPLIPAL1E120: Lysophospholipase L1 (2-acylglycerophosphoethanolamine, n-C12:0) | 1-Acyl-sn-glycero-3-phosphoethanolamine (n-C12:0) + H2O -> laurate + sn-Glycero-3-phosphoethanolamine + H+ | cytosol | 3.1.1.5 | SEEG9184_RS03635 or WP_000487682.1 | -
GPDDA2: Glycerophosphodiester phosphodiesterase (Glycerophosphoethanolamine) | sn-Glycero-3-phosphoethanolamine + H2O -> Ethanolamine + Glycerol 3-phosphate + H+ | cytosol | 3.1.4.46 | (WP_000858952.1 or SEEG9184_RS01485 or WP_000073555.1) or SEEG9184_RS09030 | -
LPLIPAL1E140: Lysophospholipase L1 (2-acylglycerophosphoethanolamine, n-C14:0) | 1-Acyl-sn-glycero-3-phosphoethanolamine (n-C14:0) + H2O -> sn-Glycero-3-phosphoethanolamine + H+ + tetradecanoate (n-C14:0) | cytosol | 3.1.1.5 | SEEG9184_RS03635 or WP_000487682.1 | -
LPLIPAL1E141: Lysophospholipase L1 (2-acylglycerophosphoethanolamine, n-C14:1) | 1-Acyl-sn-glycero-3-phosphoethanolamine (n-C14:1) + H2O -> sn-Glycero-3-phosphoethanolamine + H+ + tetradecenoate (n-C14:1) | cytosol | 3.1.1.5 | SEEG9184_RS03635 or WP_000487682.1 | -
LPLIPAL1E160: Lysophospholipase L1 (2-acylglycerophosphoethanolamine, n-C16:0) | 1-Acyl-sn-glycero-3-phosphoethanolamine (n-C16:0) + H2O -> sn-Glycero-3-phosphoethanolamine + H+ + Hexadecanoate (n-C16:0) | cytosol | 3.1.1.5 | WP_000487682.1 or SEEG9184_RS03635 | -
LPLIPAL1E161: Lysophospholipase L1 (2-acylglycerophosphoethanolamine, n-C16:1) | 1-Acyl-sn-glycero-3-phosphoethanolamine (n-C16:1) + H2O -> sn-Glycero-3-phosphoethanolamine + H+ + Hexadecenoate (n-C16:1) | cytosol | 3.1.1.5 | WP_000487682.1 or SEEG9184_RS03635 | -
LPLIPAL1E180: Lysophospholipase L1 (2-acylglycerophosphoethanolamine, n-C18:0) | 1-Acyl-sn-glycero-3-phosphoethanolamine (n-C18:0) + H2O -> sn-Glycero-3-phosphoethanolamine + H+ + octadecanoate (n-C18:0) | cytosol | 3.1.1.5 | SEEG9184_RS03635 or WP_000487682.1 | -
LPLIPAL1E181: Lysophospholipase L1 (2-acylglycerophosphoethanolamine, n-C18:1) | 1-Acyl-sn-glycero-3-phosphoethanolamine (n-C18:1) + H2O -> sn-Glycero-3-phosphoethanolamine + H+ + octadecenoate (n-C18:1) | cytosol | 3.1.1.5 | WP_000487682.1 or SEEG9184_RS03635 | -
LPLIPAL1G120: Lysophospholipase L1 (2-acylglycerophosphoglycerol, n-C12:0) | 1-Acyl-sn-glycero-3-phosphoglycerol (n-C12:0) + H2O -> laurate + Glycerophosphoglycerol + H+ | cytosol | 3.1.1.5 | SEEG9184_RS03635 or WP_000487682.1 | -
GPDDA4: Glycerophosphodiester phosphodiesterase (Glycerophosphoglycerol) | Glycerophosphoglycerol + H2O -> Glycerol 3-phosphate + Glycerol + H+ | cytosol | 3.1.4.46 | (WP_000073555.1 or SEEG9184_RS01485 or WP_000858952.1) or SEEG9184_RS09030 | -
LPLIPAL1G140: Lysophospholipase L1 (2-acylglycerophosphoglycerol, n-C14:0) | 1-Acyl-sn-glycero-3-phosphoglycerol (n-C14:0) + H2O -> Glycerophosphoglycerol + H+ + tetradecanoate (n-C14:0) | cytosol | 3.1.1.5 | SEEG9184_RS03635 or WP_000487682.1 | -
LPLIPAL1G141: Lysophospholipase L1 (2-acylglycerophosphoglycerol, n-C14:1) | 1-Acyl-sn-glycero-3-phosphoglycerol (n-C14:1) + H2O -> Glycerophosphoglycerol + H+ + tetradecenoate (n-C14:1) | cytosol | 3.1.1.5 | WP_000487682.1 or SEEG9184_RS03635 | -
LPLIPAL1G160: Lysophospholipase L1 (2-acylglycerophosphoglycerol, n-C16:0) | 1-Acyl-sn-glycero-3-phosphoglycerol (n-C16:0) + H2O -> Glycerophosphoglycerol + H+ + Hexadecanoate (n-C16:0) | cytosol | 3.1.1.5 | WP_000487682.1 or SEEG9184_RS03635 | -
LPLIPAL1G161: Lysophospholipase L1 (2-acylglycerophosphoglycerol, n-C16:1) | 1-Acyl-sn-glycero-3-phosphoglycerol (n-C16:1) + H2O -> Glycerophosphoglycerol + H+ + Hexadecenoate (n-C16:1) | cytosol | 3.1.1.5 | SEEG9184_RS03635 or WP_000487682.1 | -
LPLIPAL1G180: Lysophospholipase L1 (2-acylglycerophosphoglycerol, n-C18:0) | 1-Acyl-sn-glycero-3-phosphoglycerol (n-C18:0) + H2O -> Glycerophosphoglycerol + H+ + octadecanoate (n-C18:0) | cytosol | 3.1.1.5 | WP_000487682.1 or SEEG9184_RS03635 | -
LPLIPAL1G181: Lysophospholipase L1 (2-acylglycerophosphoglycerol, n-C18:1) | 1-Acyl-sn-glycero-3-phosphoglycerol (n-C18:1) + H2O -> Glycerophosphoglycerol + H+ + octadecenoate (n-C18:1) | cytosol | 3.1.1.5 | WP_000487682.1 or SEEG9184_RS03635 | -
LPLIPAL2A120: Lysophospholipase L2 (2-acylglycerophosphotidate, n-C12:0) | 2-dodecanoyl-sn-glycerol 3-phosphate + H2O -> laurate + Glycerol 3-phosphate + 2 H+ | cytosol | 3.1.1.5 | WP_000487682.1 or SEEG9184_RS03635 | -
LPLIPAL2A140: Lysophospholipase L2 (2-acylglycerophosphotidate, n-C14:0) | 2-tetradecanoyl-sn-glycerol 3-phosphate + H2O -> Glycerol 3-phosphate + 2 H+ + tetradecanoate (n-C14:0) | cytosol | 3.1.1.5 | WP_000487682.1 or SEEG9184_RS03635 | -
LPLIPAL2A141: Lysophospholipase L2 (2-acylglycerophosphotidate, n-C14:1) | 2-tetradec-7-enoyl-sn-glycerol 3-phosphate + H2O -> Glycerol 3-phosphate + 2 H+ + tetradecenoate (n-C14:1) | cytosol | 3.1.1.5 | SEEG9184_RS03635 or WP_000487682.1 | -
LPLIPAL2A160: Lysophospholipase L2 (2-acylglycerophosphotidate, n-C16:0) | 2-hexadecanoyl-sn-glycerol 3-phosphate + H2O -> Glycerol 3-phosphate + 2 H+ + Hexadecanoate (n-C16:0) | cytosol | 3.1.1.5 | SEEG9184_RS03635 or WP_000487682.1 | -
LPLIPAL2A161: Lysophospholipase L2 (2-acylglycerophosphotidate, n-C16:1) | 2-hexadec-9-enoyl-sn-glycerol 3-phosphate + H2O -> Glycerol 3-phosphate + 2 H+ + Hexadecenoate (n-C16:1) | cytosol | 3.1.1.5 | WP_000487682.1 or SEEG9184_RS03635 | -
LPLIPAL2A180: Lysophospholipase L2 (2-acylglycerophosphotidate, n-C18:0) | 2-octadecanoyl-sn-glycerol 3-phosphate + H2O -> Glycerol 3-phosphate + 2 H+ + octadecanoate (n-C18:0) | cytosol | 3.1.1.5 | WP_000487682.1 or SEEG9184_RS03635 | -
LPLIPAL2A181: Lysophospholipase L2 (2-acylglycerophosphotidate, n-C18:1) | 2-octadec-11-enoyl-sn-glycerol 3-phosphate + H2O -> Glycerol 3-phosphate + 2 H+ + octadecenoate (n-C18:1) | cytosol | 3.1.1.5 | WP_000487682.1 or SEEG9184_RS03635 | -
LPLIPAL2E120: Lysophospholipase L2 (2-acylglycerophosphoethanolamine, n-C12:0) | 2-Acyl-sn-glycero-3-phosphoethanolamine (n-C12:0) + H2O -> laurate + sn-Glycero-3-phosphoethanolamine + H+ | cytosol | 3.1.1.5 | WP_000487682.1 or SEEG9184_RS03635 | -
LPLIPAL2E140: Lysophospholipase L2 (2-acylglycerophosphoethanolamine, n-C14:0) | 2-Acyl-sn-glycero-3-phosphoethanolamine (n-C14:0) + H2O -> sn-Glycero-3-phosphoethanolamine + H+ + tetradecanoate (n-C14:0) | cytosol | 3.1.1.5 | WP_000487682.1 or SEEG9184_RS03635 | -
LPLIPAL2E141: Lysophospholipase L2 (2-acylglycerophosphoethanolamine, n-C14:1) | 2-Acyl-sn-glycero-3-phosphoethanolamine (n-C14:1) + H2O -> sn-Glycero-3-phosphoethanolamine + H+ + tetradecenoate (n-C14:1) | cytosol | 3.1.1.5 | SEEG9184_RS03635 or WP_000487682.1 | -
LPLIPAL2E160: Lysophospholipase L2 (2-acylglycerophosphoethanolamine, n-C16:0) | 2-Acyl-sn-glycero-3-phosphoethanolamine (n-C16:0) + H2O -> sn-Glycero-3-phosphoethanolamine + H+ + Hexadecanoate (n-C16:0) | cytosol | 3.1.1.5 | WP_000487682.1 or SEEG9184_RS03635 | -
LPLIPAL2E161: Lysophospholipase L2 (2-acylglycerophosphoethanolamine, n-C16:1) | 2-Acyl-sn-glycero-3-phosphoethanolamine (n-C16:1) + H2O -> sn-Glycero-3-phosphoethanolamine + H+ + Hexadecenoate (n-C16:1) | cytosol | 3.1.1.5 | SEEG9184_RS03635 or WP_000487682.1 | -
LPLIPAL2E180: Lysophospholipase L2 (2-acylglycerophosphoethanolamine, n-C18:0) | 2-Acyl-sn-glycero-3-phosphoethanolamine (n-C18:0) + H2O -> sn-Glycero-3-phosphoethanolamine + H+ + octadecanoate (n-C18:0) | cytosol | 3.1.1.5 | WP_000487682.1 or SEEG9184_RS03635 | -
LPLIPAL2E181: Lysophospholipase L2 (2-acylglycerophosphoethanolamine, n-C18:1) | 2-Acyl-sn-glycero-3-phosphoethanolamine (n-C18:1) + H2O -> sn-Glycero-3-phosphoethanolamine + H+ + octadecenoate (n-C18:1) | cytosol | 3.1.1.5 | WP_000487682.1 or SEEG9184_RS03635 | -
LPLIPAL2G120: Lysophospholipase L2 (2-acylglycerophosphoglycerol, n-C12:0) | 2-Acyl-sn-glycero-3-phosphoglycerol (n-C12:0) + H2O -> laurate + Glycerophosphoglycerol + H+ | cytosol | 3.1.1.5 | WP_000487682.1 or SEEG9184_RS03635 | -
LPLIPAL2G140: Lysophospholipase L2 (2-acylglycerophosphoglycerol, n-C14:0) | 2-Acyl-sn-glycero-3-phosphoglycerol (n-C14:0) + H2O -> Glycerophosphoglycerol + H+ + tetradecanoate (n-C14:0) | cytosol | 3.1.1.5 | WP_000487682.1 or SEEG9184_RS03635 | -
LPLIPAL2G141: Lysophospholipase L2 (2-acylglycerophosphoglycerol, n-C14:1) | 2-Acyl-sn-glycero-3-phosphoglycerol (n-C14:1) + H2O -> Glycerophosphoglycerol + H+ + tetradecenoate (n-C14:1) | cytosol | 3.1.1.5 | SEEG9184_RS03635 or WP_000487682.1 | -
LPLIPAL2G160: Lysophospholipase L2 (2-acylglycerophosphoglycerol, n-C16:0) | 2-Acyl-sn-glycero-3-phosphoglycerol (n-C16:0) + H2O -> Glycerophosphoglycerol + H+ + Hexadecanoate (n-C16:0) | cytosol | 3.1.1.5 | WP_000487682.1 or SEEG9184_RS03635 | -
LPLIPAL2G161: Lysophospholipase L2 (2-acylglycerophosphoglycerol, n-C16:1) | 2-Acyl-sn-glycero-3-phosphoglycerol (n-C16:1) + H2O -> Glycerophosphoglycerol + H+ + Hexadecenoate (n-C16:1) | cytosol | 3.1.1.5 | WP_000487682.1 or SEEG9184_RS03635 | -
LPLIPAL2G180: Lysophospholipase L2 (2-acylglycerophosphoglycerol, n-C18:0) | 2-Acyl-sn-glycero-3-phosphoglycerol (n-C18:0) + H2O -> Glycerophosphoglycerol + H+ + octadecanoate (n-C18:0) | cytosol | 3.1.1.5 | WP_000487682.1 or SEEG9184_RS03635 | -
LPLIPAL2G181: Lysophospholipase L2 (2-acylglycerophosphoglycerol, n-C18:1) | 2-Acyl-sn-glycero-3-phosphoglycerol (n-C18:1) + H2O -> Glycerophosphoglycerol + H+ + octadecenoate (n-C18:1) | cytosol | 3.1.1.5 | SEEG9184_RS03635 or WP_000487682.1 | -
SERPEAPH: Serine-phosphoethanolamine ethanolaminephosphohydrolase | H2O + Serine phosphoethanolamine <-> O-phosphonatoethanaminium(1-) + H+ + L-serine | cytosol | - | SEEG9184_RS04890 | -
PETHCT: Phosphoethanolamine Cytidyltransferase | CTP + O-phosphonatoethanaminium(1-) + H+ -> CDP-ethanolamine(1-) + Diphosphate | cytosol | 2.7.7.14 | SEEG9184_RS17545 | -
AGLPET: Alkyl Acylglycerol Phosphoethanolamine Transferase | 1-alkyl 2-acylglycerol + CDP-ethanolamine(1-) + H+ -> 1-alkyl 2-acylglycerol 3-phosphoethanolamine + CMP + H2O | cytosol | - | WP_000964141.1 or SEEG9184_RS20285 | -
r0480: S-Adenosyl-L-Methionine:Ethanolamine-Phosphate N-Methyltransferase | S-Adenosyl-L-methionine + O-phosphonatoethanaminium(1-) <-> N-methylethanolaminium phosphate(1-) + S-Adenosyl-L-homocysteine + H+ | cytosol | 2.1.1.103 | WP_000138965.1 | -
MEAPCT: CTP:N-methylethanolamine-phosphate cytidylyltransferase | N-methylethanolaminium phosphate(1-) + CTP + H+ <-> CDP-N-methylethanolamine + Diphosphate | cytosol | - | SEEG9184_RS06235 or WP_000741653.1 | -